Phenylpropanoid biosynthesis in Salmonella enterica subsp enterica serovar Newport str CVM 19447
Subsystem of AGORA2 Salmonella enterica subsp enterica serovar Newport str CVM 19447, a genome-scale metabolic model of Salmonella enterica subsp enterica serovar Newport str CVM 19447, version 2.01. It holds 4 reactions and 2 genes.

reaction | equation | compartment | EC | gene rule | PMID
Coniferyl aldehyde:NADP oxidoreductase | Coniferaldehyde + H2O + NADP+ <-> Ferulate + 2 H+ + NADPH | cytosol | - | WP_000173208.1 or SEEN447_RS33400 | -
Coniferyl aldehyde:NAD oxidoreductase | Coniferaldehyde + H2O + NAD+ <-> Ferulate + 2 H+ + NADH | cytosol | - | SEEN447_RS33400 or WP_000173208.1 | -
sinapoyl aldehyde:NADP oxidoreductase | H2O + NADP+ + Sinapaldehyde <-> 2 H+ + NADPH + Sinapate | cytosol | - | SEEN447_RS33400 or WP_000173208.1 | -
sinapoyl aldehyde:NAD oxidoreductase | H2O + NAD+ + Sinapaldehyde <-> 2 H+ + NADH + Sinapate | cytosol | - | WP_000173208.1 or SEEN447_RS33400 | -